AGORA2 Streptococcus agalactiae GB00963: Cholesterol metabolism
Organism: Streptococcus agalactiae GB00963
4 reactions and 3 genes.

- Dimethylallyl diphosphate + Isopentenyl diphosphate -> Geranyl diphosphate + Diphosphate in the cytosol. Dimethylallyltranstransferase (EC 2.5.1.1), encoded by unknown gene and SAG0372_RS0109035 and unknown genes.
- Geranyl diphosphate + Isopentenyl diphosphate -> Farnesyl diphosphate + Diphosphate in the cytosol. Geranyltranstransferase (EC 2.5.1.10), encoded by unknown genes and SAG0372_RS0109035 and unknown gene) or SAG0372_RS0109035.
- Farnesyl diphosphate + Isopentenyl diphosphate -> 2-trans,6-trans,10-trans-geranylgeranyl diphosphate(3-) + Diphosphate in the cytosol. Farnesyltranstransferase (EC 2.5.1.29), encoded by SAG0372_RS0105405.
- Farnesyl diphosphate + Isopentenyl diphosphate -> Diphosphate + trans,trans,cis-Geranylgeranyl diphosphate in the cytosol. Farnesyltranstransferase (Trans, Trans, Cis-Geranylgeranyl Diphosphate-Generating) (EC 2.5.1.-), encoded by SAG0372_RS0105755.

Genes: SAG0372_RS0109035, SAG0372_RS0105405, SAG0372_RS0105755